Threonine and Lysine Metabolism in an organism or community that the file does not name
Subsystem of Halomonas_RASTV1 (EnuhBlaise/Halomonas-elongata-Genome-Scale-Model), a genome-scale metabolic model of an organism or community that the file does not name. It holds 13 reactions and 15 genes.
The model file names no subsystems; reactions are grouped by the subsystem or pathway that their identifiers have in BiGG, VMH, KEGG or MetaCyc, so a group may be only a fragment of its pathway.

1. Aspartate-semialdehyde dehydrogenase, EC 1.2.1.11
   L-Aspartate 4-semialdehyde + Nicotinamide adenine dinucleotide phosphate + Phosphate ⇌ 4-Phospho-L-aspartate + H+ + Nicotinamide adenine dinucleotide phosphate - reduced  (cytosol)
   Genes: fig_6666666_879901_peg_87

2. Aspartate kinase, EC 2.7.2.4
   L-Aspartate + ATP ⇌ 4-Phospho-L-aspartate + ADP  (cytosol)
   Genes: fig_6666666_879901_peg_2475

3. L-allo-threonine dehydrogenase, EC 1.1.1.381
   L-Allo-threonine + Nicotinamide adenine dinucleotide phosphate ⇌ L-2-Amino-3-oxobutanoate + H+ + Nicotinamide adenine dinucleotide phosphate - reduced  (cytosol)
   Genes: fig_6666666_879901_peg_3955

4. Dihydrodipicolinate synthase
   L-Aspartate 4-semialdehyde + Pyruvate → 2,3-Dihydrodipicolinate + H+ + 2 H2O  (cytosol)
   Genes: fig_6666666_879901_peg_1205 or fig_6666666_879901_peg_2765

5. Dihydrodipicolinate reductase (NADPH), EC 1.3.1.26
   2,3-Dihydrodipicolinate + H+ + Nicotinamide adenine dinucleotide phosphate - reduced → Nicotinamide adenine dinucleotide phosphate + 2,3,4,5-Tetrahydrodipicolinate  (cytosol)
   Genes: fig_6666666_879901_peg_3143

6. Tetrahydrodipicolinate succinylase, EC 2.3.1.117
   H2O + Succinyl-CoA + 2,3,4,5-Tetrahydrodipicolinate → Coenzyme A + N-Succinyl-2-L-amino-6-oxoheptanedioate  (cytosol)
   Genes: fig_6666666_879901_peg_1724

7. Succinyldiaminopimelate transaminase, EC 2.6.1.17
   2-Oxoglutarate + N-Succinyl-LL-2,6-diaminoheptanedioate ⇌ L-Glutamate + N-Succinyl-2-L-amino-6-oxoheptanedioate  (cytosol)
   Genes: fig_6666666_879901_peg_1385 or fig_6666666_879901_peg_1726

8. Homoserine kinase, EC 2.7.1.39
   ATP + L-Homoserine → ADP + H+ + O-Phospho-L-homoserine  (cytosol)
   Genes: fig_6666666_879901_peg_3335

9. Threonine synthase, EC 4.2.3.1
   H2O + O-Phospho-L-homoserine → Phosphate + L-Threonine  (cytosol)
   Genes: fig_6666666_879901_peg_2257

10. Succinyl-diaminopimelate desuccinylase, EC 3.5.1.18
   H2O + N-Succinyl-LL-2,6-diaminoheptanedioate → LL-2,6-Diaminoheptanedioate + Succinate  (cytosol)
   Genes: fig_6666666_879901_peg_1723 or fig_6666666_879901_peg_2092

11. Diaminopimelate epimerase, EC 5.1.1.7
   LL-2,6-Diaminoheptanedioate ⇌ Meso-2,6-Diaminoheptanedioate  (cytosol)
   Genes: fig_6666666_879901_peg_3058

12. Diaminopimelate decarboxylase, EC 4.1.1.20
   Meso-2,6-Diaminoheptanedioate + H+ → CO2 + L-Lysine  (cytosol)
   Genes: fig_6666666_879901_peg_3059

13. Lysine decarboxylase, EC 4.1.1.18
   H+ + L-Lysine → 1,5-Diaminopentane + CO2  (cytosol)